One subsystem of Rmarinus_578_model (steinng/rmarinus), a genome-scale metabolic model of an organism or community that the file does not name: 7 reactions and 8 genes.

reaction | equation | compartment | EC | gene rule | PMID
acetyl-CoA carboxylase, reversible reaction | Acetyl-CoA + ATP + Bicarbonate ⇌ ADP + H+ + Malonyl-CoA + Phosphate | cytosol | 6.4.1.2 | peg.2278 [RMAR_RS11265] and peg.216 [RMAR_RS01110] | -
phosphoenolpyruvate synthase | ATP + H2O + Pyruvate → AMP + 2 H+ + Phosphoenolpyruvate + Phosphate | cytosol | 2.7.9.2 | peg.947 [RMAR_RS04675] | -
phosphoenolpyruvate carboxylase | CO2 + H2O + Phosphoenolpyruvate → H+ + Oxaloacetate + Phosphate | cytosol | 4.1.1.31 | peg.1678 [RMAR_RS08265] | -
methylglyoxal synthase | Dihydroxyacetone phosphate → Methylglyoxal + Phosphate | cytosol | 4.2.3.3 | peg.2681 [RMAR_RS13270] | -
lactoylglutathione lyase | Reduced glutathione + Methylglyoxal ⇌ (R)-S-Lactoylglutathione | cytosol | 4.4.1.5 | peg.1399 [RMAR_RS06905] | -
hydroxyacylglutathione hydrolase | H2O + (R)-S-Lactoylglutathione → Reduced glutathione + H+ + D-Lactate | cytosol | 3.1.2.6 | peg.240 [RMAR_RS01230] | -
malate synthase | Acetyl-CoA + Glyoxylate + H2O → CoA + H+ + L-Malate | cytosol | 2.3.3.9 | peg.2184 [RMAR_RS10785] | -

Genes: peg.2278, peg.216, peg.1678, peg.947, peg.240, peg.1399, peg.2681, peg.2184

Subsystem: Pyruvate metabolism